EMBL GEMs Clostridium botulinum BKT015925: Glycerophospholipid metabolism
Organism: Clostridium botulinum BKT015925
71 reactions and 12 genes.
The model file names no subsystems; reactions are grouped by the subsystem or pathway that their identifiers have in BiGG, VMH, KEGG or MetaCyc, so a group may be only a fragment of its pathway.

- 1,2-Diacyl-sn-glycerol (didodecanoyl, n-C12:0) + ATP -> ADP + H+ + 1,2-didodecanoyl-sn-glycerol 3-phosphate in the cytosol. Diacylglycerol kinase (n-C12:0), encoded by WP_013726009.1.
- CTP + H+ + 1,2-didodecanoyl-sn-glycerol 3-phosphate -> CDP-1,2-didodecanoylglycerol + Diphosphate in the cytosol. CDP-diacylglycerol synthetase (n-C12:0) (EC 2.7.7.41), encoded by WP_013725643.1 or WP_013725653.1.
- CDP-1,2-didodecanoylglycerol + L-Serine -> CMP + H+ + Phosphatidylserine (didodecanoyl, n-C12:0) in the cytosol. Phosphatidylserine syntase (n-C12:0) (EC 2.7.8.8), encoded by WP_013724760.1.
- H+ + Phosphatidylserine (didodecanoyl, n-C12:0) -> CO2 + Phosphatidylethanolamine (didodecanoyl, n-C12:0) in the cytosol. Phosphatidylserine decarboxylase (n-C12:0) (EC 4.1.1.65), encoded by WP_013726688.1.
- 1,2-Diacyl-sn-glycerol (ditetradecanoyl, n-C14:0) + ATP -> ADP + H+ + 1,2-ditetradecanoyl-sn-glycerol 3-phosphate in the cytosol. Diacylglycerol kinase (n-C14:0), encoded by WP_013726009.1.
- CTP + H+ + 1,2-ditetradecanoyl-sn-glycerol 3-phosphate -> CDP-1,2-ditetradecanoylglycerol + Diphosphate in the cytosol. CDP-diacylglycerol synthetase (n-C14:0) (EC 2.7.7.41), encoded by WP_013725643.1 or WP_013725653.1.
- CDP-1,2-ditetradecanoylglycerol + Glycerol 3-phosphate -> CMP + H+ + Phosphatidylglycerophosphate (ditetradecanoyl, n-C14:0) in the cytosol. Phosphatidylglycerol synthase (n-C14:0), encoded by WP_013725633.1.
- CDP-1,2-ditetradecanoylglycerol + L-Serine -> CMP + H+ + Phosphatidylserine (ditetradecanoyl, n-C14:0) in the cytosol. Phosphatidylserine syntase (n-C14:0), encoded by WP_013724760.1.
- H+ + Phosphatidylserine (ditetradecanoyl, n-C14:0) -> CO2 + Phosphatidylethanolamine (ditetradecanoyl, n-C14:0) in the cytosol. Phosphatidylserine decarboxylase (n-C14:0), encoded by WP_013726688.1.
- 1,2-Diacyl-sn-glycerol (dihexadecanoyl, n-C16:0) + ATP -> ADP + H+ + 1,2-dihexadecanoyl-sn-glycerol 3-phosphate in the cytosol. Diacylglycerol kinase (n-C16:0) (EC 2.7.1.107), encoded by WP_013726009.1.
- CTP + H+ + 1,2-dihexadecanoyl-sn-glycerol 3-phosphate -> CDP-1,2-dihexadecanoylglycerol + Diphosphate in the cytosol. CDP-diacylglycerol synthetase (n-C16:0) (EC 2.7.7.41), encoded by WP_013725643.1 or WP_013725653.1.
- CDP-1,2-dihexadecanoylglycerol + L-Serine -> CMP + H+ + Phosphatidylserine (dihexadecanoyl, n-C16:0) in the cytosol. Phosphatidylserine syntase (n-C16:0) (EC 2.7.8.8), encoded by WP_013724760.1.
- H+ + Phosphatidylserine (dihexadecanoyl, n-C16:0) -> CO2 + Phosphatidylethanolamine (dihexadecanoyl, n-C16:0) in the cytosol. Phosphatidylserine decarboxylase (n-C16:0) (EC 4.1.1.65), encoded by WP_013726688.1.
- 1,2-Diacyl-sn-glycerol (dihexadec-9-enoyl, n-C16:1) + ATP -> ADP + H+ + 1,2-dihexadec-9-enoyl-sn-glycerol 3-phosphate in the cytosol. Diacylglycerol kinase (n-C16:1), encoded by WP_013726009.1.
- CTP + H+ + 1,2-dihexadec-9-enoyl-sn-glycerol 3-phosphate -> CDP-1,2-dihexadec-9-enoylglycerol + Diphosphate in the cytosol. CDP-diacylglycerol synthetase (n-C16:1) (EC 2.7.7.41), encoded by WP_013725643.1 or WP_013725653.1.
- CDP-1,2-dihexadec-9-enoylglycerol + L-Serine -> CMP + H+ + Phosphatidylserine (dihexadec-9-enoyl, n-C16:1) in the cytosol. Phosphatidylserine syntase (n-C16:1) (EC 2.7.8.8), encoded by WP_013724760.1.
- H+ + Phosphatidylserine (dihexadec-9-enoyl, n-C16:1) -> CO2 + Phosphatidylethanolamine (dihexadec-9enoyl, n-C16:1) in the cytosol. Phosphatidylserine decarboxylase (n-C16:1) (EC 4.1.1.65), encoded by WP_013726688.1.
- 1,2-Diacyl-sn-glycerol (dioctadecanoyl, n-C18:0) + ATP -> ADP + H+ + 1,2-dioctadecanoyl-sn-glycerol 3-phosphate in the cytosol. Diacylglycerol kinase (n-C18:0), encoded by WP_013726009.1.
- CTP + H+ + 1,2-dioctadecanoyl-sn-glycerol 3-phosphate -> CDP-1,2-dioctadecanoylglycerol + Diphosphate in the cytosol. CDP-diacylglycerol synthetase (n-C18:0) (EC 2.7.7.41), encoded by WP_013725643.1 or WP_013725653.1.
- CDP-1,2-dioctadecanoylglycerol + L-Serine -> CMP + H+ + Phosphatidylserine (dioctadecanoyl, n-C18:0) in the cytosol. Phosphatidylserine syntase (n-C18:0) (EC 2.7.8.8), encoded by WP_013724760.1.
- H+ + Phosphatidylserine (dioctadecanoyl, n-C18:0) -> CO2 + Phosphatidylethanolamine (dioctadecanoyl, n-C18:0) in the cytosol. Phosphatidylserine decarboxylase (n-C18:0) (EC 4.1.1.65), encoded by WP_013726688.1.
- 1,2-Diacyl-sn-glycerol (dioctadec-11-enoyl, n-C18:1) + ATP -> ADP + H+ + 1,2-dioctadec-11-enoyl-sn-glycerol 3-phosphate in the cytosol. Diacylglycerol kinase (n-C18:1), encoded by WP_013726009.1.
- CTP + H+ + 1,2-dioctadec-11-enoyl-sn-glycerol 3-phosphate -> CDP-1,2-dioctadec-11-enoylglycerol + Diphosphate in the cytosol. CDP-diacylglycerol synthetase (n-C18:1) (EC 2.7.7.41), encoded by WP_013725643.1 or WP_013725653.1.
- CDP-1,2-dioctadec-11-enoylglycerol + L-Serine -> CMP + H+ + Phosphatidylserine (dioctadec-11-enoyl, n-C18:1) in the cytosol. Phosphatidylserine syntase (n-C18:1) (EC 2.7.8.8), encoded by WP_013724760.1.
- H+ + Phosphatidylserine (dioctadec-11-enoyl, n-C18:1) -> CO2 + Phosphatidylethanolamine (dioctadec-11-enoyl, n-C18:1) in the cytosol. Phosphatidylserine decarboxylase (n-C18:1) (EC 4.1.1.65), encoded by WP_013726688.1.
- Sn-Glycero-3-phosphocholine + H2O -> Choline + Glycerol 3-phosphate + H+ in the cytosol. Glycerophosphodiester phosphodiesterase (Glycerophosphocholine) (EC 3.1.4.46), encoded by WP_013721040.1 or WP_013726690.1.
- Dodecanoyl-ACP (n-C12:0ACP) + Glycerol 3-phosphate -> 1-dodecanoyl-sn-glycerol 3-phosphate + Acyl carrier protein in the cytosol. Glycerol-3-phosphate acyltransferase (C12:0) (EC 2.3.1.15), encoded by WP_013725678.1.
- 1-dodecanoyl-sn-glycerol 3-phosphate + Dodecanoyl-ACP (n-C12:0ACP) -> Acyl carrier protein + 1,2-didodecanoyl-sn-glycerol 3-phosphate in the cytosol. 1-tetradecanoyl-sn-glycerol 3-phosphate O-acyltransferase (n-C12:0) (EC 2.3.1.51), encoded by WP_013724769.1 or WP_019278358.1.
- Glycerol 3-phosphate + Myristoyl-ACP (n-C14:0ACP) -> 1-tetradecanoyl-sn-glycerol 3-phosphate + Acyl carrier protein in the cytosol. Glycerol-3-phosphate acyltransferase (C14:0) (EC 2.3.1.15), encoded by WP_013725678.1.
- 1-tetradecanoyl-sn-glycerol 3-phosphate + Myristoyl-ACP (n-C14:0ACP) -> Acyl carrier protein + 1,2-ditetradecanoyl-sn-glycerol 3-phosphate in the cytosol. 1-tetradecanoyl-sn-glycerol 3-phosphate O-acyltransferase (n-C14:0) (EC 2.3.1.51), encoded by WP_013724769.1 or WP_019278358.1.
- Glycerol 3-phosphate + Palmitoyl-ACP (n-C16:0ACP) -> 1-hexadecanoyl-sn-glycerol 3-phosphate + Acyl carrier protein in the cytosol. Glycerol-3-phosphate acyltransferase (C16:0) (EC 2.3.1.15), encoded by WP_013725678.1.
- 1-hexadecanoyl-sn-glycerol 3-phosphate + Palmitoyl-ACP (n-C16:0ACP) -> Acyl carrier protein + 1,2-dihexadecanoyl-sn-glycerol 3-phosphate in the cytosol. 1-hexadecanoyl-sn-glycerol 3-phosphate O-acyltransferase (n-C16:0) (EC 2.3.1.51), encoded by WP_013724769.1 or WP_019278358.1.
- Glycerol 3-phosphate + Cis-hexadec-9-enoyl-[acyl-carrier protein] (n-C16:1) -> 1-hexadec-9-enoyl-sn-glycerol 3-phosphate + Acyl carrier protein in the cytosol. Glycerol-3-phosphate acyltransferase (C16:1) (EC 2.3.1.15), encoded by WP_013725678.1.
- 1-hexadec-9-enoyl-sn-glycerol 3-phosphate + Cis-hexadec-9-enoyl-[acyl-carrier protein] (n-C16:1) -> Acyl carrier protein + 1,2-dihexadec-9-enoyl-sn-glycerol 3-phosphate in the cytosol. 1-hexadec-7-enoyl-sn-glycerol 3-phosphate O-acyltransferase (n-C16:1) (EC 2.3.1.51), encoded by WP_013724769.1 or WP_019278358.1.
- Glycerol 3-phosphate + Octadecanoyl-ACP (n-C18:0ACP) -> 1-octadecanoyl-sn-glycerol 3-phosphate + Acyl carrier protein in the cytosol. Glycerol-3-phosphate acyltransferase (C18:0) (EC 2.3.1.15), encoded by WP_013725678.1.
- 1-octadecanoyl-sn-glycerol 3-phosphate + Octadecanoyl-ACP (n-C18:0ACP) -> Acyl carrier protein + 1,2-dioctadecanoyl-sn-glycerol 3-phosphate in the cytosol. 1-octadecanoyl-sn-glycerol 3-phosphate O-acyltransferase (n-C18:0) (EC 2.3.1.51), encoded by WP_013724769.1 or WP_019278358.1.
- Glycerol 3-phosphate + Cis-octadec-11-enoyl-[acyl-carrier protein] (n-C18:1) -> 1-octadec-11-enoyl-sn-glycerol 3-phosphate + Acyl carrier protein in the cytosol. Glycerol-3-phosphate acyltransferase (C18:1) (EC 2.3.1.15), encoded by WP_013725678.1.
- 1-octadec-11-enoyl-sn-glycerol 3-phosphate + Cis-octadec-11-enoyl-[acyl-carrier protein] (n-C18:1) -> Acyl carrier protein + 1,2-dioctadec-11-enoyl-sn-glycerol 3-phosphate in the cytosol. 1-octadec-7-enoyl-sn-glycerol 3-phosphate O-acyltransferase (n-C18:1) (EC 2.3.1.51), encoded by WP_013724769.1 or WP_019278358.1.
- Glycerol 3-phosphate + NAD+ <-> Dihydroxyacetone phosphate + H+ + NADH in the cytosol. Glycerol-3-phosphate dehydrogenase (NAD) (EC 1.1.1.94), encoded by WP_013726519.1.
- Sn-Glycero-3-phosphocholine + H2O -> Choline + Glycerol 3-phosphate + H+ in the periplasm. Glycerophosphodiester phosphodiesterase (Glycerophosphocholine) (EC 3.1.4.46), encoded by WP_013721040.1.
- Glycerophosphoserine + H2O -> Glycerol 3-phosphate + H+ + L-Serine in the cytosol. Glycerophosphodiester phosphodiesterase (Glycerophosphoserine) (EC 3.1.4.46), encoded by WP_013721040.1 or WP_013726690.1.
- Glycerophosphoserine + H2O -> Glycerol 3-phosphate + H+ + L-Serine in the periplasm. Glycerophosphodiester phosphodiesterase (Glycerophosphoserine) (EC 3.1.4.46), encoded by WP_013721040.1.
- Glycerophosphoglycerol + H2O -> Glycerol + Glycerol 3-phosphate + H+ in the periplasm. Glycerophosphodiester phosphodiesterase (Glycerophosphoglycerol) (EC 3.1.4.46), encoded by WP_013721040.1.
- Sn-Glycero-3-phospho-1-inositol + H2O -> Glycerol 3-phosphate + H+ + Myo-Inositol in the cytosol. Glycerophosphodiester phosphodiesterase (Glycerophosphoinositol) (EC 3.1.4.44), encoded by WP_013721040.1 or WP_013726690.1.
- Sn-Glycero-3-phospho-1-inositol + H2O -> Glycerol 3-phosphate + H+ + Myo-Inositol in the periplasm. Glycerophosphodiester phosphodiesterase (Glycerophosphoinositol) (EC 3.1.4.44), encoded by WP_013721040.1.
- 2-Acyl-sn-glycero-3-phosphoethanolamine (n-C14:0) + H2O -> Sn-Glycero-3-phosphoethanolamine + H+ + Tetradecanoate (n-C14:0) in the cytosol. Lysophospholipase L2 (2-acylglycerophosphoethanolamine, n-C14:0), no gene assigned.
- Sn-Glycero-3-phosphoethanolamine + H2O -> Ethanolamine + Glycerol 3-phosphate + H+ in the cytosol. Glycerophosphodiester phosphodiesterase (Glycerophosphoethanolamine) (EC 3.1.4.46), encoded by WP_013721040.1 or WP_013726690.1.
- 2-Acyl-sn-glycero-3-phosphoethanolamine (n-C16:0) + H2O -> Sn-Glycero-3-phosphoethanolamine + H+ + Hexadecanoate (n-C16:0) in the cytosol. Lysophospholipase L2 (2-acylglycerophosphoethanolamine, n-C16:0) (EC 3.1.1.5), no gene assigned.
- 2-Acyl-sn-glycero-3-phosphoethanolamine (n-C16:1) + H2O -> Sn-Glycero-3-phosphoethanolamine + H+ + Hexadecenoate (n-C16:1) in the cytosol. Lysophospholipase L2 (2-acylglycerophosphoethanolamine, n-C16:1), no gene assigned.
- 2-Acyl-sn-glycero-3-phosphoglycerol (n-C14:0) + H2O -> Glycerophosphoglycerol + H+ + Tetradecanoate (n-C14:0) in the cytosol. Lysophospholipase L2 (2-acylglycerophosphoglycerol, n-C14:0), no gene assigned.
- Glycerophosphoglycerol + H2O -> Glycerol + Glycerol 3-phosphate + H+ in the cytosol. Glycerophosphodiester phosphodiesterase (Glycerophosphoglycerol) (EC 3.1.4.46), encoded by WP_013721040.1 or WP_013726690.1.
- H2O + 1,2-didodecanoyl-sn-glycerol 3-phosphate -> 1,2-Diacyl-sn-glycerol (didodecanoyl, n-C12:0) + Phosphate in the periplasm. Phosphatidate phosphatase (periplasmic, n-C12:0), no gene assigned.
- H2O + 1,2-ditetradecanoyl-sn-glycerol 3-phosphate -> 1,2-Diacyl-sn-glycerol (ditetradecanoyl, n-C14:0) + Phosphate in the periplasm. Phosphatidate phosphatase (periplasmic, n-C14:0), no gene assigned.
- H2O + 1,2-dihexadecanoyl-sn-glycerol 3-phosphate -> 1,2-Diacyl-sn-glycerol (dihexadecanoyl, n-C16:0) + Phosphate in the periplasm. Phosphatidate phosphatase (periplasmic, n-C16:0) (EC 3.1.3.4), no gene assigned.
- H2O + 1,2-dihexadec-9-enoyl-sn-glycerol 3-phosphate -> 1,2-Diacyl-sn-glycerol (dihexadec-9-enoyl, n-C16:1) + Phosphate in the periplasm. Phosphatidate phosphatase (periplasmic, n-C16:1), no gene assigned.
- H2O + 1,2-dioctadecanoyl-sn-glycerol 3-phosphate -> 1,2-Diacyl-sn-glycerol (dioctadecanoyl, n-C18:0) + Phosphate in the periplasm. Phosphatidate phosphatase (periplasmic, n-C18:0), no gene assigned.
- H2O + 1,2-dioctadec-11-enoyl-sn-glycerol 3-phosphate -> 1,2-Diacyl-sn-glycerol (dioctadec-11-enoyl, n-C18:1) + Phosphate in the periplasm. Phosphatidate phosphatase (periplasmic, n-C18:1), no gene assigned.
- H2O + Phosphatidylglycerophosphate (ditetradecanoyl, n-C14:0) -> Phosphatidylglycerol (ditetradecanoyl, n-C14:0) + Phosphate in the periplasm. Phosphatidylglycerol phosphate phosphatase (periplasm, n-C14:0), no gene assigned.
- H2O + Phosphatidylglycerol (ditetradecanoyl, n-C14:0) -> 2-Acyl-sn-glycero-3-phosphoglycerol (n-C14:0) + H+ + Tetradecanoate (n-C14:0) in the periplasm. Phospholipase A1 (phosphatidylglycerol, n-C14:0) (periplasm), no gene assigned.
- H2O + Phosphatidylethanolamine (ditetradecanoyl, n-C14:0) -> 2-Acyl-sn-glycero-3-phosphoethanolamine (n-C14:0) + H+ + Tetradecanoate (n-C14:0) in the periplasm. Phospholipase A1 (phosphatidylethanolamine, n-C14:0) (periplasm), no gene assigned.
- H2O + Phosphatidylethanolamine (dihexadecanoyl, n-C16:0) -> 2-Acyl-sn-glycero-3-phosphoethanolamine (n-C16:0) + H+ + Hexadecanoate (n-C16:0) in the periplasm. Phospholipase A1 (phosphatidylethanolamine, n-C16:0) (periplasm) (EC 3.1.1.32), no gene assigned.
- H2O + Phosphatidylethanolamine (dihexadec-9enoyl, n-C16:1) -> 2-Acyl-sn-glycero-3-phosphoethanolamine (n-C16:1) + H+ + Hexadecenoate (n-C16:1) in the periplasm. Phospholipase A1 (phosphatidylethanolamine, n-C16:1) (periplasm), no gene assigned.
- H2O + Phosphatidylethanolamine (didodecanoyl, n-C12:0) -> 1-Acyl-sn-glycero-3-phosphoethanolamine (n-C12:0) + Dodecanoate (n-C12:0) + H+ in the periplasm. Phospholipase A2 (phosphatidylethanolamine, n-C12:0) (periplasm), no gene assigned.
- 1-Acyl-sn-glycero-3-phosphoethanolamine (n-C12:0) + H2O -> Dodecanoate (n-C12:0) + Sn-Glycero-3-phosphoethanolamine + H+ in the periplasm. Lysophospholipase L1 (2-acylglycerophosphoethanolamine, n-C12:0) (periplasm), no gene assigned.
- Sn-Glycero-3-phosphoethanolamine + H2O -> Ethanolamine + Glycerol 3-phosphate + H+ in the periplasm. Glycerophosphodiester phosphodiesterase (Glycerophosphoethanolamine) (EC 3.1.4.46), encoded by WP_013721040.1.
- H2O + Phosphatidylethanolamine (dioctadecanoyl, n-C18:0) -> 1-Acyl-sn-glycero-3-phosphoethanolamine (n-C18:0) + H+ + Octadecanoate (n-C18:0) in the periplasm. Phospholipase A2 (phosphatidylethanolamine, n-C18:0) (periplasm), no gene assigned.
- 1-Acyl-sn-glycero-3-phosphoethanolamine (n-C18:0) + H2O -> Sn-Glycero-3-phosphoethanolamine + H+ + Octadecanoate (n-C18:0) in the periplasm. Lysophospholipase L1 (2-acylglycerophosphoethanolamine, n-C18:0) (periplasm), no gene assigned.
- H2O + Phosphatidylethanolamine (dioctadec-11-enoyl, n-C18:1) -> 1-Acyl-sn-glycero-3-phosphoethanolamine (n-C18:1) + H+ + Octadecenoate (n-C18:1) in the periplasm. Phospholipase A2 (phosphatidylethanolamine, n-C18:1) (periplasm), no gene assigned.
- 1-Acyl-sn-glycero-3-phosphoethanolamine (n-C18:1) + H2O -> Sn-Glycero-3-phosphoethanolamine + H+ + Octadecenoate (n-C18:1) in the periplasm. Lysophospholipase L1 (2-acylglycerophosphoethanolamine, n-C18:1) (periplasm), no gene assigned.
- CDP-1,2-ditetradec-7-enoylglycerol + H2O -> CMP + 2 H+ + 1,2-ditetradec-7-enoyl-sn-glycerol 3-phosphate in the cytosol. CDP-Diacylglycerol pyrophostatase (n-C14:1) (EC 3.6.1.26), no gene assigned.
- CTP + H+ + 1,2-ditetradec-7-enoyl-sn-glycerol 3-phosphate -> CDP-1,2-ditetradec-7-enoylglycerol + Diphosphate in the cytosol. CDP-diacylglycerol synthetase (n-C14:1) (EC 2.7.7.41), encoded by WP_013725653.1.